Sulfur metabolism in Segatella copri DSM 18205
Subsystem of Prevotella copri CB7 DSM 18205 (maitevs/proyecto_redes), a genome-scale metabolic model of Segatella copri DSM 18205. It holds 3 reactions and 4 genes.
The model file names no subsystems; reactions are grouped by the subsystem or pathway that their identifiers have in BiGG, VMH, KEGG or MetaCyc, so a group may be only a fragment of its pathway.

1. Adenosine phosphosulfate reductase (Menaquinol) (APSRmq)
   Menaquinol 8 + Phosphoadenosine phosphosulfate → 2 H+ + Menaquinone 8 + Adenosine 3,5-bismonophosphate(4-) + Sulfite  (cytosol)
   Genes: 537011_5_peg_2414 or 537011_5_peg_3288

2. Thioredoxin reductase (EC 1.8.1.9) (TRDRr)
   H+ + NADPH + Oxidized thioredoxin ⇌ NADP+ + Reduced thioredoxin  (cytosol)
   Genes: 537011_5_peg_2480 or 537011_5_peg_3098

3. AMP,sulfite:thioredoxin-disulfide oxidoreductase(adenosine-5'-phosphosulfate-forming) (PAAMOR)
   H2O + Phosphoadenosine phosphosulfate + Reduced thioredoxin → AMP + 2 H+ + phosphate + Sulfite + Oxidized thioredoxin  (cytosol)
   Genes: 537011_5_peg_2414 or 537011_5_peg_3288